Biosynthesis of cofactors - Pseudomonas tremae (part 1 of 2)
KEGG pathway ptre01240
Organism: Pseudomonas tremae (Prokaryotes > Bacteria > other Gammaproteobacteria > Pseudomonas)
Genes are placed on KEGG's reference pathway by orthology. The organism may not use every step.
Only part of this genome's gene assignments is listed here.
Class: Pathway map

## Heme biosynthesis, plants and bacteria, glutamate => heme (module M00121, complete in this genome)
Step 1: L-Glutamate => L-Glutamyl-tRNA(Glu). tRNA(Glu) + L-Glutamate + ATP <=> L-Glutamyl-tRNA(Glu) + Diphosphate + AMP (R05578, EC 6.1.1.17). Catalysed by glutamyl-tRNA synthetase: I9H09_15785.
Step 2: L-Glutamyl-tRNA(Glu) => (S)-4-Amino-5-oxopentanoate. Reaction R04109.
Step 3: (S)-4-Amino-5-oxopentanoate => 5-Aminolevulinate. 5-Aminolevulinate <=> (S)-4-Amino-5-oxopentanoate (R02272, EC 5.4.3.8). Catalysed by glutamate-1-semialdehyde 2,1-aminomutase: hemL (I9H09_20615).
Step 4: 5-Aminolevulinate => Porphobilinogen. 2 5-Aminolevulinate <=> Porphobilinogen + 2 H2O (R00036, EC 4.2.1.24). Catalysed by porphobilinogen synthase: hemB (I9H09_01935).
Step 5: Porphobilinogen => Hydroxymethylbilane. 4 Porphobilinogen + H2O <=> Hydroxymethylbilane + 4 Ammonia (R00084, EC 2.5.1.61). Catalysed by hydroxymethylbilane synthase: hemC (I9H09_25785).
Step 6: Hydroxymethylbilane => Uroporphyrinogen III. Hydroxymethylbilane <=> Uroporphyrinogen III + H2O (R03165, EC 4.2.1.75). Catalysed by uroporphyrinogen-III synthase: I9H09_25780.
Step 7: Uroporphyrinogen III => Coproporphyrinogen III. Uroporphyrinogen III <=> Coproporphyrinogen III + 4 CO2 (R03197, EC 4.1.1.37). Catalysed by uroporphyrinogen decarboxylase: hemE (I9H09_22220).
Step 8: Coproporphyrinogen III => Protoporphyrinogen IX. Coproporphyrinogen III + Oxygen <=> Protoporphyrinogen IX + 2 CO2 + 2 H2O (R03220, EC 1.3.3.3). Catalysed by coproporphyrinogen III oxidase: hemF (I9H09_25570). Alternatively: Coproporphyrinogen III + 2 S-Adenosyl-L-methionine <=> Protoporphyrinogen IX + 2 CO2 + 2 L-Methionine + 2 5'-Deoxyadenosine (R06895, EC 1.3.98.3). Catalysed by oxygen-independent coproporphyrinogen III oxidase: hemN (I9H09_08815).
Step 9: Protoporphyrinogen IX => Protoporphyrin. Protoporphyrinogen IX + 3 Acceptor <=> Protoporphyrin + 3 Reduced acceptor (R12605, EC 1.3.99.-). Catalysed by protoporphyrinogen IX oxidase: hemJ (I9H09_02375).
Step 10: Protoporphyrin => Heme. Protoporphyrin + Fe2+ <=> Heme + 2 H+ (R00310, EC 4.98.1.1). Catalysed by protoporphyrin/coproporphyrin ferrochelatase: hemH (I9H09_04635).

## Tetrahydrofolate biosynthesis, GTP => THF (module M00126, complete in this genome)
Step 1: GTP => Formamidopyrimidine nucleoside triphosphate. GTP + H2O <=> Formamidopyrimidine nucleoside triphosphate (R00428, EC 3.5.4.16). Catalysed by GTP cyclohydrolase IA: folE (I9H09_04855), folE (I9H09_09005); GTP cyclohydrolase IB: I9H09_14290.
Step 2: Formamidopyrimidine nucleoside triphosphate => 2,5-Diaminopyrimidine nucleoside triphosphate. Formamidopyrimidine nucleoside triphosphate + H2O <=> 2,5-Diaminopyrimidine nucleoside triphosphate + Formate (R05046, EC 3.5.4.16). Catalysed by GTP cyclohydrolase IA: folE; GTP cyclohydrolase IB: I9H09_14290.
Step 3: 2,5-Diaminopyrimidine nucleoside triphosphate <=> 2,5-Diamino-6-(5'-triphosphoryl-3',4'-trihydroxy-2'-oxopentyl)-amino-4-oxopyrimidine (R05048, EC 3.5.4.16). Catalysed by GTP cyclohydrolase IA: folE; GTP cyclohydrolase IB: I9H09_14290.
Step 4: 2,5-Diamino-6-(5'-triphosphoryl-3',4'-trihydroxy-2'-oxopentyl)-amino-4-oxopyrimidine => 7,8-Dihydroneopterin 3'-triphosphate. 7,8-Dihydroneopterin 3'-triphosphate + H2O <=> 2,5-Diamino-6-(5'-triphosphoryl-3',4'-trihydroxy-2'-oxopentyl)-amino-4-oxopyrimidine (R04639, EC 3.5.4.16). Catalysed by GTP cyclohydrolase IA: folE; GTP cyclohydrolase IB: I9H09_14290.
Step 5: 7,8-Dihydroneopterin 3'-triphosphate => Dihydroneopterin phosphate. Reaction R04638.
Step 6: Dihydroneopterin phosphate => 7,8-Dihydroneopterin. Reaction R04621.
  Alternative to steps 5-6: 7,8-Dihydroneopterin 3'-triphosphate => 7,8-Dihydroneopterin. 7,8-Dihydroneopterin 3'-triphosphate + 3 H2O <=> 7,8-Dihydroneopterin + 3 Orthophosphate (R04620, EC 3.1.3.1). Catalysed by alkaline phosphatase D: I9H09_04245, I9H09_19635.
Step 7: 7,8-Dihydroneopterin => 6-(Hydroxymethyl)-7,8-dihydropterin. 7,8-Dihydroneopterin <=> Glycolaldehyde + 6-(Hydroxymethyl)-7,8-dihydropterin (R03504, EC 4.1.2.25). Catalysed by 7,8-dihydroneopterin aldolase/epimerase/oxygenase: folB (I9H09_02065).
Step 8: 6-(Hydroxymethyl)-7,8-dihydropterin => 6-Hydroxymethyl-7,8-dihydropterin diphosphate. ATP + 6-(Hydroxymethyl)-7,8-dihydropterin <=> AMP + 6-Hydroxymethyl-7,8-dihydropterin diphosphate (R03503, EC 2.7.6.3). Catalysed by 2-amino-4-hydroxy-6-hydroxymethyldihydropteridine diphosphokinase: folK (I9H09_02070), folK (I9H09_03040).
Step 9: From the product of step 7: 6-(Hydroxymethyl)-7,8-dihydropterin => Dihydropteroate. 6-(Hydroxymethyl)-7,8-dihydropterin + 4-Aminobenzoate <=> Dihydropteroate + H2O (R03066, EC 2.5.1.15). Catalysed by dihydropteroate synthase: folP (I9H09_19720).
Step 10: From the product of step 8: 6-Hydroxymethyl-7,8-dihydropterin diphosphate => Dihydropteroate. 6-Hydroxymethyl-7,8-dihydropterin diphosphate + 4-Aminobenzoate <=> Diphosphate + Dihydropteroate (R03067, EC 2.5.1.15). Catalysed by dihydropteroate synthase: folP.
Step 11: Dihydropteroate => Dihydrofolate. ATP + Dihydropteroate + L-Glutamate <=> ADP + Orthophosphate + Dihydrofolate (R02237, EC 6.3.2.12, 6.3.2.17). Catalysed by dihydrofolate synthase / folylpolyglutamate synthase: folC (I9H09_16560).
Step 12: Dihydrofolate <=> Tetrahydrofolate. Tetrahydrofolate + NAD+ <=> Dihydrofolate + NADH + H+ (R00936, EC 1.5.1.3). Catalysed by dihydrofolate reductase: I9H09_23165. Alternatively: Tetrahydrofolate + NADP+ <=> Dihydrofolate + NADPH + H+ (R00939, EC 1.5.1.3). Catalysed by dihydrofolate reductase: I9H09_23165.

## Pyridoxal phosphate biosynthesis, erythrose-4P => pyridoxal-P (module M00124, complete in this genome)
Step 1: D-Erythrose 4-phosphate <=> 4-Phospho-D-erythronate. D-Erythrose 4-phosphate + NAD+ + H2O <=> 4-Phospho-D-erythronate + NADH + H+ (R01825, EC 1.2.1.72). Catalysed by D-erythrose 4-phosphate dehydrogenase: epd (I9H09_23415).
Step 2: 4-Phospho-D-erythronate <=> 2-Oxo-3-hydroxy-4-phosphobutanoate. 4-Phospho-D-erythronate + NAD+ <=> 2-Oxo-3-hydroxy-4-phosphobutanoate + NADH + H+ (R04210, EC 1.1.1.290). Catalysed by erythronate-4-phosphate dehydrogenase: pdxB (I9H09_08925).
Step 3: 2-Oxo-3-hydroxy-4-phosphobutanoate <=> O-Phospho-4-hydroxy-L-threonine. O-Phospho-4-hydroxy-L-threonine + 2-Oxoglutarate <=> 2-Oxo-3-hydroxy-4-phosphobutanoate + L-Glutamate (R05085, EC 2.6.1.52). Catalysed by phosphoserine aminotransferase: serC (I9H09_07695).
Step 4: O-Phospho-4-hydroxy-L-threonine => 2-Amino-3-oxo-4-phosphonooxybutyrate. O-Phospho-4-hydroxy-L-threonine + NAD+ <=> 2-Amino-3-oxo-4-phosphonooxybutyrate + NADH + H+ (R05681, EC 1.1.1.262). Catalysed by 4-hydroxythreonine-4-phosphate dehydrogenase: pdxA (I9H09_02115), pdxA (I9H09_11920).
Step 5: 2-Amino-3-oxo-4-phosphonooxybutyrate => 3-Amino-2-oxopropyl phosphate. 2-Amino-3-oxo-4-phosphonooxybutyrate <=> 3-Amino-2-oxopropyl phosphate + CO2 (R07406, EC 1.1.1.262). Catalysed by 4-hydroxythreonine-4-phosphate dehydrogenase: pdxA.
Step 6: 3-Amino-2-oxopropyl phosphate => Pyridoxine phosphate. 3-Amino-2-oxopropyl phosphate + 1-Deoxy-D-xylulose 5-phosphate <=> Pyridoxine phosphate + Orthophosphate + 2 H2O (R05838, EC 2.6.99.2). Catalysed by pyridoxine 5-phosphate synthase: pdxJ (I9H09_18505).
Step 7: Pyridoxine phosphate => Pyridoxal phosphate. Pyridoxine phosphate + Oxygen <=> Hydrogen peroxide + Pyridoxal phosphate (R00278, EC 1.4.3.5). Catalysed by pyridoxamine 5'-phosphate oxidase: pdxH (I9H09_17890).

## Riboflavin biosynthesis, plants and bacteria, GTP => riboflavin/FMN/FAD (module M00125, complete in this genome)
Step 1: GTP => 2,5-Diamino-6-(5-phospho-D-ribosylamino)pyrimidin-4(3H)-one. GTP + 4 H2O <=> Formate + 2,5-Diamino-6-(5-phospho-D-ribosylamino)pyrimidin-4(3H)-one + 2 Orthophosphate (R00425, EC 3.5.4.25). Catalysed by GTP cyclohydrolase II: ribA (I9H09_03755); 3,4-dihydroxy 2-butanone 4-phosphate synthase / GTP cyclohydrolase II: ribB (I9H09_03735).
Step 2: 2,5-Diamino-6-(5-phospho-D-ribosylamino)pyrimidin-4(3H)-one => 5-Amino-6-(5'-phosphoribosylamino)uracil. 2,5-Diamino-6-(5-phospho-D-ribosylamino)pyrimidin-4(3H)-one + H2O <=> 5-Amino-6-(5'-phosphoribosylamino)uracil + Ammonia (R03459, EC 3.5.4.26). Catalysed by diaminohydroxyphosphoribosylaminopyrimidine deaminase / 5-amino-6-(5-phosphoribosylamino)uracil reductase: ribD (I9H09_03725).
Step 3: 5-Amino-6-(5'-phosphoribosylamino)uracil => 5-Amino-6-(5'-phospho-D-ribitylamino)uracil. 5-Amino-6-(5'-phospho-D-ribitylamino)uracil + NADP+ <=> 5-Amino-6-(5'-phosphoribosylamino)uracil + NADPH + H+ (R03458, EC 1.1.1.193). Catalysed by diaminohydroxyphosphoribosylaminopyrimidine deaminase / 5-amino-6-(5-phosphoribosylamino)uracil reductase: ribD.
Step 4: 5-Amino-6-(5'-phospho-D-ribitylamino)uracil => 5-Amino-6-(1-D-ribitylamino)uracil. Reaction R07280.
Step 5: New starting compound: D-Ribulose 5-phosphate => L-3,4-Dihydroxybutan-2-one 4-phosphate. D-Ribulose 5-phosphate <=> L-3,4-Dihydroxybutan-2-one 4-phosphate + Formate (R07281, EC 4.1.99.12). Catalysed by 3,4-dihydroxy 2-butanone 4-phosphate synthase / GTP cyclohydrolase II: ribB.
Step 6: 5-Amino-6-(1-D-ribitylamino)uracil + L-3,4-Dihydroxybutan-2-one 4-phosphate => 6,7-Dimethyl-8-(D-ribityl)lumazine. Reaction R04457.
Step 7: 6,7-Dimethyl-8-(D-ribityl)lumazine => Riboflavin. Reaction R00066.
Step 8: Riboflavin => FMN. ATP + Riboflavin <=> ADP + FMN (R00549, EC 2.7.1.26). Catalysed by riboflavin kinase / FMN adenylyltransferase: ribF (I9H09_02560).
Step 9: FMN => FAD. ATP + FMN <=> Diphosphate + FAD (R00161, EC 2.7.7.2). Catalysed by riboflavin kinase / FMN adenylyltransferase: ribF.

## Cobalamin biosynthesis, cobyrinate a,c-diamide => cobalamin (module M00122, complete in this genome)
Step 1: Cob(II)yrinate a,c diamide => Adenosyl cobyrinate a,c diamide. 2 ATP + 2 Cob(II)yrinate a,c diamide + [Reduced NADPH---hemoprotein reductase] <=> 2 Triphosphate + 2 Adenosyl cobyrinate a,c diamide + [Oxidized NADPH---hemoprotein reductase] (R12184, EC 2.5.1.17). Catalysed by cob(I)alamin adenosyltransferase: cobO (I9H09_07520).
Step 2: Adenosyl cobyrinate a,c diamide => Adenosyl cobyrinate hexaamide. Reaction R05225.
Step 3: Adenosyl cobyrinate hexaamide => Adenosyl cobinamide. Reaction R07302.
Step 4: Adenosyl cobinamide => Adenosyl cobinamide phosphate. Adenosyl cobinamide + ATP <=> Adenosyl cobinamide phosphate + ADP (R05221, EC 2.7.1.156). Catalysed by adenosylcobinamide kinase / adenosylcobinamide-phosphate guanylyltransferase: cobU (I9H09_07550). Alternatively: Adenosyl cobinamide + GTP <=> Adenosyl cobinamide phosphate + GDP (R06558, EC 2.7.1.156). Catalysed by adenosylcobinamide kinase / adenosylcobinamide-phosphate guanylyltransferase: cobU.
Step 5: Adenosyl cobinamide phosphate => Adenosine-GDP-cobinamide. Adenosyl cobinamide phosphate + GTP <=> Adenosine-GDP-cobinamide + Diphosphate (R05222, EC 2.7.7.62). Catalysed by adenosylcobinamide kinase / adenosylcobinamide-phosphate guanylyltransferase: cobU.
Step 6: New starting compound: Dimethylbenzimidazole => N1-(5-Phospho-alpha-D-ribosyl)-5,6-dimethylbenzimidazole. Nicotinate D-ribonucleotide + Dimethylbenzimidazole <=> Nicotinate + N1-(5-Phospho-alpha-D-ribosyl)-5,6-dimethylbenzimidazole + H+ (R04148, EC 2.4.2.21). Catalysed by nicotinate-nucleotide--dimethylbenzimidazole phosphoribosyltransferase: cobT (I9H09_07555).
Step 7: N1-(5-Phospho-alpha-D-ribosyl)-5,6-dimethylbenzimidazole => alpha-Ribazole. N1-(5-Phospho-alpha-D-ribosyl)-5,6-dimethylbenzimidazole + H2O <=> alpha-Ribazole + Orthophosphate (R04594, EC 3.1.3.73). Catalysed by alpha-ribazole phosphatase: I9H09_07560.
Step 8: Adenosine-GDP-cobinamide + alpha-Ribazole => Cobamide coenzyme. Reaction R05223.

## Pimeloyl-ACP biosynthesis, BioC-BioH pathway, malonyl-ACP => pimeloyl-ACP (module M00572, complete in this genome)
Step 1: Malonyl-[acyl-carrier protein] => Malonyl-[acp] methyl ester. S-Adenosyl-L-methionine + Malonyl-[acyl-carrier protein] <=> S-Adenosyl-L-homocysteine + Malonyl-[acp] methyl ester (R09543, EC 2.1.1.197). Catalysed by malonyl-CoA O-methyltransferase: bioC (I9H09_22900).
Step 2: Malonyl-[acp] methyl ester => 3-Ketoglutaryl-[acp] methyl ester. Malonyl-[acp] methyl ester + Malonyl-[acyl-carrier protein] <=> 3-Ketoglutaryl-[acp] methyl ester + CO2 + Acyl-carrier protein (R10115, EC 2.3.1.41). Catalysed by 3-oxoacyl-[acyl-carrier-protein] synthase I: fabB (I9H09_15550).
Step 3: 3-Ketoglutaryl-[acp] methyl ester => 3-Hydroxyglutaryl-[acp] methyl ester. Reaction R10116.
Step 4: 3-Hydroxyglutaryl-[acp] methyl ester => Enoylglutaryl-[acp] methyl ester. 3-Hydroxyglutaryl-[acp] methyl ester <=> Enoylglutaryl-[acp] methyl ester + H2O (R10117, EC 4.2.1.59). Catalysed by 3-hydroxyacyl-[acyl-carrier-protein] dehydratase: fabZ (I9H09_06650).
Step 5: Enoylglutaryl-[acp] methyl ester => Glutaryl-[acp] methyl ester. Reaction R10118.
Step 6: Glutaryl-[acp] methyl ester => 3-Ketopimeloyl-[acp] methyl ester. Glutaryl-[acp] methyl ester + Malonyl-[acyl-carrier protein] <=> 3-Ketopimeloyl-[acp] methyl ester + CO2 + Acyl-carrier protein (R10119, EC 2.3.1.41). Catalysed by 3-oxoacyl-[acyl-carrier-protein] synthase I: fabB.
Step 7: 3-Ketopimeloyl-[acp] methyl ester => 3-Hydroxypimeloyl-[acp] methyl ester. Reaction R10120.
Step 8: 3-Hydroxypimeloyl-[acp] methyl ester => Enoylpimeloyl-[acp] methyl ester. 3-Hydroxypimeloyl-[acp] methyl ester <=> Enoylpimeloyl-[acp] methyl ester + H2O (R10121, EC 4.2.1.59). Catalysed by 3-hydroxyacyl-[acyl-carrier-protein] dehydratase: fabZ.
Step 9: Enoylpimeloyl-[acp] methyl ester => Pimeloyl-[acyl-carrier protein] methyl ester. Reaction R10122.
Step 10: Pimeloyl-[acyl-carrier protein] methyl ester => Pimeloyl-[acyl-carrier protein]. Pimeloyl-[acyl-carrier protein] methyl ester + H2O <=> Pimeloyl-[acyl-carrier protein] + Methanol (R09725, EC 3.1.1.85). Catalysed by pimeloyl-[acyl-carrier protein] methyl ester esterase: I9H09_22905.

## Ubiquinone biosynthesis, prokaryotes, chorismate (+ polyprenyl-PP) => ubiquinol (module M00117, complete in this genome)
Step 1: Chorismate <=> 4-Hydroxybenzoate. Reaction R01302.
Step 2: 4-Hydroxybenzoate + all-trans-Polyprenyl diphosphate => 4-Hydroxy-3-polyprenylbenzoate. all-trans-Polyprenyl diphosphate + 4-Hydroxybenzoate <=> 4-Hydroxy-3-polyprenylbenzoate + Diphosphate (R05000, EC 2.5.1.39). Catalysed by 4-hydroxybenzoate polyprenyltransferase: ubiA (I9H09_00705).
Step 3: 4-Hydroxy-3-polyprenylbenzoate => 2-Polyprenylphenol. 2-Polyprenylphenol + CO2 <=> 4-Hydroxy-3-polyprenylbenzoate (R04985, EC 4.1.1.98). Catalysed by 4-hydroxy-3-polyprenylbenzoate decarboxylase: ubiD (I9H09_01985).
Step 4: 2-Polyprenylphenol => 2-Polyprenyl-6-hydroxyphenol. Reaction R08768.
Step 5: 2-Polyprenyl-6-hydroxyphenol => 2-Polyprenyl-6-methoxyphenol. Reaction R08769.
Step 6: 2-Polyprenyl-6-methoxyphenol => 2-Methoxy-6-all-trans-polyprenyl-1,4-benzoquinol. 2-Polyprenyl-6-methoxyphenol + Oxygen <=> 2-Methoxy-6-all-trans-polyprenyl-1,4-benzoquinol + H2O (R12658, EC 1.14.13.-). Catalysed by 2-octaprenyl-6-methoxyphenol hydroxylase: ubiH (I9H09_22680).
Step 7: 2-Methoxy-6-all-trans-polyprenyl-1,4-benzoquinol => 5-Methoxy-2-methyl-3-(all-trans-polyprenyl)benzene-1,4-diol. S-Adenosyl-L-methionine + 2-Methoxy-6-all-trans-polyprenyl-1,4-benzoquinol <=> S-Adenosyl-L-homocysteine + 5-Methoxy-2-methyl-3-(all-trans-polyprenyl)benzene-1,4-diol (R09737, EC 2.1.1.201). Catalysed by demethylmenaquinone methyltransferase / 2-methoxy-6-polyprenyl-1,4-benzoquinol methylase: ubiE (I9H09_22340).
Step 8: 5-Methoxy-2-methyl-3-(all-trans-polyprenyl)benzene-1,4-diol => 3-Demethylubiquinol. 5-Methoxy-2-methyl-3-(all-trans-polyprenyl)benzene-1,4-diol + Reduced acceptor + Oxygen <=> 3-Demethylubiquinol + Acceptor + H2O (R12067, EC 1.14.99.60). Catalysed by 3-demethoxyubiquinol 3-hydroxylase: coq7 (I9H09_02355).
Step 9: 3-Demethylubiquinol => Ubiquinol. Reaction R12657.

## Biotin biosynthesis, pimeloyl-ACP/CoA => biotin (module M00123, complete in this genome)
Step 1: Pimeloyl-[acyl-carrier protein] => 8-Amino-7-oxononanoate. Pimeloyl-[acyl-carrier protein] + L-Alanine <=> 8-Amino-7-oxononanoate + Acyl-carrier protein + CO2 (R10124, EC 2.3.1.47). Catalysed by 8-amino-7-oxononanoate synthase: bioF (I9H09_22910).
Step 2: New starting compound: Pimeloyl-CoA => 8-Amino-7-oxononanoate. Pimeloyl-CoA + L-Alanine <=> 8-Amino-7-oxononanoate + CoA + CO2 (R03210, EC 2.3.1.47). Catalysed by 8-amino-7-oxononanoate synthase: bioF.
Step 3: 8-Amino-7-oxononanoate => 7,8-Diaminononanoate. S-Adenosyl-L-methionine + 8-Amino-7-oxononanoate <=> S-Adenosyl-4-methylthio-2-oxobutanoate + 7,8-Diaminononanoate (R03231, EC 2.6.1.62). Catalysed by adenosylmethionine---8-amino-7-oxononanoate aminotransferase: I9H09_21970.
Step 4: 7,8-Diaminononanoate => Dethiobiotin. ATP + 7,8-Diaminononanoate + CO2 <=> ADP + Orthophosphate + Dethiobiotin (R03182, EC 6.3.3.3). Catalysed by dethiobiotin synthetase: bioD (I9H09_22895).
Step 5: Dethiobiotin => Biotin. Dethiobiotin + Sulfur donor + 2 S-Adenosyl-L-methionine + 2 e- + 2 H+ <=> Biotin + 2 L-Methionine + 2 5'-Deoxyadenosine (R01078, EC 2.8.1.6). Catalysed by biotin synthase: bioB (I9H09_22915).

## Molybdenum cofactor biosynthesis, GTP => molybdenum cofactor (module M00880, complete in this genome)
Step 1: GTP => (8S)-3',8-Cyclo-7,8-dihydroguanosine 5'-triphosphate. GTP + S-Adenosyl-L-methionine + Reduced acceptor <=> (8S)-3',8-Cyclo-7,8-dihydroguanosine 5'-triphosphate + 5'-Deoxyadenosine + L-Methionine + Acceptor (R09394, EC 4.1.99.22). Catalysed by GTP 3',8-cyclase: moaA (I9H09_14080).
Step 2: (8S)-3',8-Cyclo-7,8-dihydroguanosine 5'-triphosphate => Precursor Z. (8S)-3',8-Cyclo-7,8-dihydroguanosine 5'-triphosphate + H2O <=> Precursor Z + Diphosphate (R11372, EC 4.6.1.17). Catalysed by cyclic pyranopterin monophosphate synthase: moaC (I9H09_05110).
Step 3: Precursor Z => Molybdopterin. Precursor Z + 2 Thiocarboxy-[sulfur-carrier protein] <=> Molybdopterin + 2 Sulfur-carrier protein (R09395, EC 2.8.1.12). Catalysed by molybdopterin synthase catalytic subunit: moaE (I9H09_05120).
Step 4: Molybdopterin => Adenylated molybdopterin. ATP + Molybdopterin <=> Diphosphate + Adenylated molybdopterin (R09726, EC 2.7.7.75). Catalysed by molybdopterin adenylyltransferase: moaB (I9H09_14815).
Step 5: Adenylated molybdopterin => Molybdoenzyme molybdenum cofactor. Adenylated molybdopterin + Molybdate <=> Molybdoenzyme molybdenum cofactor + AMP + H2O (R09735, EC 2.10.1.1). Catalysed by molybdopterin molybdotransferase: I9H09_14810.
